One subsystem of Mycobacterium tuberculosis H37Rv.seed (wupeng1998/PEAR), a genome-scale metabolic model of Mycobacterium tuberculosis: 3 reactions and 3 genes.
The model file names no subsystems; reactions are grouped by the subsystem or pathway that their identifiers have in BiGG, VMH, KEGG or MetaCyc, so a group may be only a fragment of its pathway.

1. UDP-N-acetylmuramate:L-alanine ligase (ADP-forming), EC 6.3.2.8
   ATP + L-Alanine + UDP-MurNAc -> ADP + Phosphate + H+ + UDP-N-acetylmuramoyl-L-alanine  (cytosol)
   Genes: NP_216668.1

2. UDP-N-acetylmuramoyl-L-alanine:D-glutamate ligase(ADP-forming), EC 6.3.2.9
   ATP + D-Glutamate + UDP-N-acetylmuramoyl-L-alanine -> ADP + Phosphate + H+ + UDP-N-acetylmuramoyl-L-alanyl-D-glutamate  (cytosol)
   Genes: NP_216671.3

3. glutamate racemase, EC 5.1.1.3
   L-Glutamate <-> D-Glutamate  (cytosol)
   Genes: NP_215854.1

Genes: NP_216668.1, NP_216671.3, NP_215854.1

Subsystem: D-Glutamine and D-glutamate metabolism